One subsystem of KBase model GCF_000021745.1, a genome-scale metabolic model of Methylocella silvestris BL2: 6 reactions and 6 genes.
The model file names no subsystems; reactions are grouped by the subsystem or pathway that their identifiers have in BiGG, VMH, KEGG or MetaCyc, so a group may be only a fragment of its pathway.

reaction | equation | compartment | EC | gene rule | PMID
dTTP:alpha-D-glucose-1-phosphate thymidylyltransferase | Glucose-1-phosphate + TTP ⇌ PPi + dTDPglucose | cytosol | 2.7.7.24 | MSIL_RS13810 | -
dTDPglucose 4,6-hydro-lyase | dTDPglucose → H2O + dTDP-4-oxo-6-deoxy-D-glucose | cytosol | 4.2.1.46 | MSIL_RS13800 | -
dTDP-4-dehydro-6-deoxy-D-glucose 3,5-epimerase | dTDP-4-oxo-6-deoxy-D-glucose ⇌ dTDP-4-oxo-L-rhamnose | cytosol | 5.1.3.13 | MSIL_RS13795 | -
dTDP-6-deoxy-L-mannose:NADP+ 4-oxidoreductase | NADP + dTDP-rhamnose ⇌ NADPH + H+ + dTDP-4-oxo-L-rhamnose | cytosol | 1.1.1.133 | MSIL_RS13805 | -
1D-myo-Inositol 3-phosphate phosphohydrolase | H2O + Inositol 3-phosphate → Phosphate + L-Inositol | cytosol | 3.1.3.25 | MSIL_RS18850 | -
ATP:D-glucose 6-phosphotransferase | ATP + D-Glucose ⇌ ADP + H+ + D-glucose-6-phosphate | cytosol | 2.7.1.1, 2.7.1.2 | MSIL_RS00835 | -

Genes: MSIL_RS13795, MSIL_RS13800, MSIL_RS13810, MSIL_RS18850, MSIL_RS00835, MSIL_RS13805

Subsystem: Streptomycin biosynthesis